One subsystem of Lactobacillus casei Lpc-37 (Tjmoutinho/Lactobacillus), a genome-scale metabolic model of Lacticaseibacillus casei: 5 reactions and 6 genes.
The model file names no subsystems; reactions are grouped by the subsystem or pathway that their identifiers have in BiGG, VMH, KEGG or MetaCyc, so a group may be only a fragment of its pathway.

- H2O + Cys-Gly <=> Glycine + L-Cysteine in the cytosol. L-cysteinylglycine dipeptidase (EC 3.4.11.1, 3.4.11.2, 3.4.11.23), encoded by 1051656_._3_._peg_._1104 or (1051656_._3_._peg_._2796 or 1051656_._3_._peg_._739).
- ATP + L-Glutamate + L-Cysteine => ADP + Phosphate + H+ + gamma-Glutamylcysteine in the cytosol. L-Glutamate:L-cysteine gamma-ligase (ADP-forming) (EC 6.3.2.2), encoded by 1051656_._3_._peg_._87.
- L-Glutamate + Cys-Gly => H2O + GSH in the cytosol. glutathione gamma-glutamylaminopeptidase (EC 2.3.2.2, 3.4.19.13), no gene assigned.
- H2O2 + 2 GSH => 2 H2O + Oxidized glutathione in the cytosol. Glutathione:hydrogen-peroxide oxidoreductase (EC 1.11.1.9), encoded by 1051656_._3_._peg_._710 or 1051656_._3_._peg_._710.
- 2 GSH + H2S2O3 <=> H+ + Sulfite + Oxidized glutathione + H2S in the cytosol. Thiosulfate:thiol sulfurtransferase (EC 2.8.1.3), encoded by 1051656_._3_._peg_._2554.

Subsystem: Glutathione metabolism